One subsystem of Path2Models BMID000000142086, a genome-scale metabolic model of Micavibrio aeruginosavorus EPB: 17 reactions and 7 genes.
The model assigns no subsystems; reactions are grouped by the KEGG pathway of their KEGG reaction, so a group may be only a fragment of its pathway. Arrows are two-way because the pipeline did not curate directions.

1. R03898, EC 4.2.1.35
   H2O + citraconate(2-) <=> D-erythro-3-methylmalate(2-)  (intracellular)
   Genes: A11S_1458 or A11S_1462
   KEGG R03898

2. (2R,3S)-3-methylmalate:NAD+ oxidoreductase, EC 1.1.1.85, 1.1.1.n5
   NADH(2-) + CO(2) + 2-oxobutanoate <=> D-erythro-3-methylmalate(2-) + NAD(+)  (intracellular)
   Genes: A11S_1463
   KEGG R00994

3. L-leucine:NAD+ oxidoreductase (deaminating), EC 1.4.1.9
   H(+) + NADH(2-) + NH4(+) + 4-methyl-2-oxopentanoate <=> L-leucine zwitterion + H2O + NAD(+)  (intracellular)
   Genes: A11S_530 or A11S_904
   KEGG R01088

4. L-Leucine:2-oxoglutarate aminotransferase, EC 2.6.1.42, 2.6.1.6, 2.6.1.67
   4-methyl-2-oxopentanoate + L-glutamate <=> L-leucine zwitterion + 2-oxoglutarate  (intracellular)
   Genes: A11S_904 or A11S_530
   KEGG R01090

5. L-Valine:2-oxoglutarate aminotransferase, EC 2.6.1.42, 2.6.1.6
   3-methyl-2-oxobutanoate + L-glutamate <=> L-valine zwitterion + 2-oxoglutarate  (intracellular)
   Genes: A11S_904 or A11S_530
   KEGG R01214

6. L-Isoleucine:2-oxoglutarate aminotransferase, EC 2.6.1.42, 2.6.1.67
   2-oxoglutarate + L-isoleucine zwitterion <=> (S)-3-methyl-2-oxovalerate + L-glutamate  (intracellular)
   Genes: A11S_904 or A11S_530
   KEGG R02199

7. L-Isoleucine:NAD+ oxidoreductase(deaminating), EC 1.4.1.9
   H2O + L-isoleucine zwitterion + NAD(+) <=> H(+) + NADH(2-) + NH4(+) + (S)-3-methyl-2-oxovalerate  (intracellular)
   Genes: A11S_530 or A11S_904
   KEGG R02196

8. 3-Isopropylmalate:NAD+ oxidoreductase, EC 1.1.1.85
   H(+) + NADH(2-) + (2S)-2-isopropyl-3-oxosuccinate(2-) <=> NAD(+) + (2R,3S)-3-isopropylmalate(2-)  (intracellular)
   Genes: A11S_1463
   KEGG R04426

9. 3-Isopropylmalate hydro-lyase, EC 4.2.1.33
   (2R,3S)-3-isopropylmalate(2-) <=> 2-isopropylmaleate(2-) + H2O  (intracellular)
   Genes: A11S_1458 or A11S_1462
   KEGG R04001

10. 2-Isopropylmalate hydro-lyase, EC 4.2.1.33
   (2S)-2-isopropylmalate(2-) <=> 2-isopropylmaleate(2-) + H2O  (intracellular)
   Genes: A11S_1458 or A11S_1462
   KEGG R03968

11. L-Valine:NAD+ oxidoreductase(deaminating), EC 1.4.1.23, 1.4.1.9
   H(+) + NADH(2-) + NH4(+) + 3-methyl-2-oxobutanoate <=> L-valine zwitterion + H2O + NAD(+)  (intracellular)
   Genes: A11S_530 or A11S_904
   KEGG R01434

12. L-Valine:pyruvate aminotransferase, EC 2.6.1.66
   3-methyl-2-oxobutanoate + L-alanine zwitterion <=> L-valine zwitterion + pyruvate  (intracellular)
   Genes: A11S_530 or A11S_904
   KEGG R01215

13. pyruvate:2-oxobutanoate acetaldehydetransferase (decarboxylating), EC 2.2.1.6, 4.1.3.18
   H(+) + 2-oxobutanoate + pyruvate <=> (S)-2-hydroxy-2-ethyl-3-oxobutanoate + CO(2)  (intracellular)
   Genes: A11S_704
   KEGG R08648

14. pyruvate:pyruvate acetaldehydetransferase (decarboxylating), EC 2.2.1.6, 4.1.3.18
   H(+) + 2 pyruvate <=> CO(2) + 2-acetyllactate  (intracellular)
   Genes: A11S_704
   KEGG R00006, R00226

15. R01652, EC 1.1.1.85
   H(+) + (2S)-2-isopropyl-3-oxosuccinate(2-) <=> CO(2) + 4-methyl-2-oxopentanoate  (intracellular)
   Genes: A11S_1463
   KEGG R01652

16. acetyl-CoA:3-methyl-2-oxobutanoate C-acetyltransferase (thioester-hydrolysing, carboxymethyl-forming), EC 2.3.3.13, 4.1.3.12
   H2O + acetyl-CoA(4-) + 3-methyl-2-oxobutanoate <=> H(+) + CoA + (2S)-2-isopropylmalate(2-)  (intracellular)
   Genes: A11S_2270
   KEGG R01213

17. (R)-2-Methylmalate hydro-lyase, EC 4.2.1.35
   H2O + citraconate(2-) <=> D-citramalate(2-)  (intracellular)
   Genes: A11S_1458 or A11S_1462
   KEGG R03896

Genes: A11S_530, A11S_904, A11S_1458, A11S_1462, A11S_1463, A11S_2270, A11S_704

Subsystem: Valine, leucine and isoleucine biosynthesis